SRR9275565.asm1 (Gibbons-Lab/2021_microbiome_course_data): Membrane bioenergetics
Organism: an organism or community that the file does not name
4 reactions and 5 genes.
The model file names no subsystems; reactions are grouped by the subsystem or pathway that their identifiers have in BiGG, VMH, KEGG or MetaCyc, so a group may be only a fragment of its pathway.

reaction | equation | compartment | EC | gene rule | PMID
FMN reductase  NADPH dependent | FMN C17H19N4O9P + H+ + NADPH → Flavin mononucleotide reduced C17H21N4O9P + NADP+ | cytosol | - | k141_628_141 | -
Menaquinol oxidase  71 protons | 2 H+ [cytosol] + Menaquinol 7 [cytosol] + 0.5 O2 [cytosol] → H2O [cytosol] + 2 H+ [extracellular space] + Menaquinone 7 [cytosol] | several | - | k141_628_113 or (k141_336_79 and k141_628_113) | -
NADH dehydrogenase  Menaquinone 7  no proton | H+ + Menaquinone 7 + NADH → Menaquinol 7 + NAD+ | cytosol | - | k141_656_57 | -
Nitrate reductase | 2 H+ [cytosol] + Menaquinol 7 [cytosol] + Nitrate [cytosol] → H2O [cytosol] + 2 H+ [extracellular space] + Menaquinone 7 [cytosol] + Nitrite [cytosol] | several | - | k141_772_86 | -

Genes: k141_628_113, k141_336_79, k141_628_141, k141_656_57, k141_772_86